One subsystem of AGORA2 Klebsiella pneumoniae UHKPC27, a genome-scale metabolic model of Klebsiella pneumoniae UHKPC27, version 2.01: 28 reactions and 64 genes.
Reactions are grouped by the subsystem they have in other AGORA2 strains.

1. ATP:D-allose 6-phosphotransferase
   D-Allose + ATP <-> ADP + D-Allose 6-phosphate + H+  (cytoplasm)
   Genes: WP_004150816.1

2. alpha-D-mannosyl-3-phosphoglycerate phosphohydrolase
   2-(alpha-D-Mannosyl)-3-phosphoglycerate + H2O <-> H+ + 2(alpha-D-Mannosyl)-D-glycerate + phosphate  (cytoplasm)
   Genes: WP_002895164.1

3. D-Fructose 2-phosphate phosphatase
   beta-D-Fructose 2-phosphate + H2O <-> D-Fructose + H+ + phosphate  (cytoplasm)
   Genes: WP_002911505.1

4. Hexokinase (D-Fructose:ATP), EC 2.7.1.1, 2.7.1.4
   ATP + D-Fructose -> ADP + D-Fructose 6-phosphate + H+  (cytoplasm)

5. ADP:D-fructose-6-phosphate 1-phosphotransferase
   ADP + D-Fructose 6-phosphate <-> AMP + D-Fructose 1,6-bisphosphate + H+  (cytoplasm)
   Genes: WP_004153884.1 or WP_002886941.1 or HK58_RS00490 or HK58_RS13100 or HK58_RS25870 or HK58_RS17785 or WP_002882537.1

6. mannitol-1-phosphate 5-dehydrogenase, EC 1.1.1.17
   D-Mannitol 1-phosphate + NAD+ <-> D-Fructose 6-phosphate + H+ + NADH  (cytoplasm)
   Genes: HK58_RS05690 or WP_004152045.1 or HK58_RS05690 or WP_004152045.1

7. Mannose-6-Phosphate Isomerase, EC 5.3.1.8
   D-Mannose 6-phosphate <-> D-Fructose 6-phosphate  (cytoplasm)
   Genes: HK58_RS24995 or HK58_RS00860 or WP_002903312.1

8. sorbitol-6-phosphate dehydrogenase, EC 1.1.1.140
   NAD+ + D-Sorbitol 6-phosphate <-> D-Fructose 6-phosphate + H+ + NADH  (cytoplasm)
   Genes: WP_002884614.1 or HK58_RS02610 or HK58_RS11420 or WP_002884614.1 or HK58_RS11420 or HK58_RS02610

9. Ketohexokinase, EC 2.7.1.3
   ATP + D-Fructose -> ADP + D-Fructose 1-phosphate + H+  (cytoplasm)
   Genes: HK58_RS00015

10. D-Fructose 1-Phosphate D-Glyceraldehyde-3-Phosphate-Lyase, EC 4.1.2.13
   D-Fructose 1-phosphate <-> Dihydroxyacetone phosphate + D-Glyceraldehyde  (cytoplasm)
   Genes: HK58_RS25865 or HK58_RS07400

11. L-fuculose 1-phosphate aldolase, EC 4.1.2.17
   L-Fuculose 1-phosphate <-> Dihydroxyacetone phosphate + (S)-lactaldehyde  (cytoplasm)
   Genes: HK58_RS15660 or HK58_RS12180

12. Rhamnulose-1-phosphate aldolase, EC 4.1.2.19
   L-Rhamnulose 1-phosphate <-> Dihydroxyacetone phosphate + (S)-lactaldehyde  (cytoplasm)
   Genes: WP_002882882.1 or HK58_RS10745

13. Triokinase, EC 2.7.1.28
   ATP + D-Glyceraldehyde -> ADP + Glyceraldehyde 3-phosphate + H+  (cytoplasm)
   Genes: WP_002904836.1 or WP_002915222.1 or HK58_RS00680 or HK58_RS03070

14. D-mannitol dehydrogenase, EC 1.1.1.67, 1.1.1.11
   D-Mannitol + NAD+ <-> D-Fructose + H+ + NADH  (cytoplasm)
   Genes: WP_002912678.1 or HK58_RS01790

15. xylose isomerase, EC 5.3.1.5
   D-glucose <-> D-Fructose  (cytoplasm)
   Genes: HK58_RS05760 or WP_002891476.1 or HK58_RS26835 or WP_002922139.1 or WP_002914200.1 or WP_002923185.1 or WP_002884631.1 or HK58_RS11450

16. ATP:erythritol 4-phosphotransferase
   ATP + Erythritol <-> ADP + D-Erythritol 4-phosphate  (cytoplasm)
   Genes: WP_002922944.1 or HK58_RS05345

17. Fructose-2, 6-Bisphosphate 2-Phosphatase, EC 3.1.3.46
   beta-D-fructofuranose 2,6-bisphosphate(4-) + H2O -> D-Fructose 6-phosphate + phosphate  (cytoplasm)
   Genes: HK58_RS10625 or HK58_RS26450

18. L-fucose isomerase, EC 5.3.1.25
   L-fucose <-> L-fuculose  (cytoplasm)
   Genes: WP_002915510.1 or HK58_RS15675

19. L-fuculokinase, EC 2.7.1.51
   ATP + L-fuculose -> ADP + L-Fuculose 1-phosphate + H+  (cytoplasm)
   Genes: WP_004197968.1 or HK58_RS15680

20. Fucokinase, EC 2.7.1.52
   ATP + L-fucose -> ADP + L-Fucose 1-phosphate + H+  (cytoplasm)
   Genes: WP_002912941.1 or HK58_RS02070 or WP_002917970.1

21. Hexokinase (D-Mannose:ATP), EC 2.7.1.1, 2.7.1.7
   ATP + D-Mannose -> ADP + H+ + D-Mannose 6-phosphate  (cytoplasm)

22. Alpha-galactosidase (EC 3.2.1.22)
   H2O + mannotriose (beta-1,4) <-> D-Galactose + Melibiose  (cytoplasm)
   Genes: HK58_RS14735 or HK58_RS11945 or WP_004151861.1

23. L-rhamnose isomerase, EC 5.3.1.14
   L-Rhamnose <-> L-Rhamnulose  (cytoplasm)
   Genes: HK58_RS10740 or WP_004150375.1 or WP_004150375.1 or HK58_RS10740

24. rhamnulokinase, EC 2.7.1.5
   ATP + L-Rhamnulose -> ADP + H+ + L-Rhamnulose 1-phosphate  (cytoplasm)
   Genes: WP_002882885.1 or HK58_RS10735

25. D-Sorbitol Dehydrogenase (D-Fructose Producing), EC 1.1.1.14, 1.1.1.15
   NAD+ + D-glucitol -> D-Fructose + H+ + NADH  (cytoplasm)

26. D-Sorbitol oxidoreductase
   NADP+ + D-glucitol <-> H+ + NADPH + L-Sorbose  (cytoplasm)

27. salicylaldehyde:NAD+ oxidoreductase
   H2O + NAD+ + Salicylaldehyde <-> 2 H+ + NADH + Salicylic acid, o-Hydroxybenzoic acid  (cytoplasm)
   Genes: HK58_RS15310 or HK58_RS10120 or WP_002920570.1 or WP_002913227.1 or WP_004884666.1

28. L-sorbose 1-phosphate reductase, EC 1.1.1.-
   NADPH + L-Sorbose 1-phosphate <-> NADP+ + D-Sorbitol 6-phosphate  (cytoplasm)
   Genes: WP_002884587.1 or HK58_RS11395

Subsystem: Fructose and mannose metabolism